A KEGG organism pathway
Organism: Mycolicibacterium moriokaense (Prokaryotes > Bacteria > Actinomycetota > Mycolicibacterium) (part 2 of 3)
Genes are placed on KEGG's reference pathway by orthology. The organism may not use every step.

Further reactions
* 4-Phospho-L-aspartate <=> L-Aspartate 4-semialdehyde. L-Aspartate 4-semialdehyde + Orthophosphate + NADP+ <=> 4-Phospho-L-aspartate + NADPH + H+ (R02291, EC 1.2.1.11). Catalysed by aspartate-semialdehyde dehydrogenase: asd (MMOR_09160).
* 2-Hydroxycyclohexane-1-carbonyl-CoA <=> 2-Oxocyclohexane-1-carbonyl-CoA. 2-Hydroxycyclohexane-1-carbonyl-CoA + NAD+ <=> 2-Oxocyclohexane-1-carbonyl-CoA + NADH + H+ (R05582, EC 1.1.1.-). Catalysed by 2-hydroxycyclohexanecarboxyl-CoA dehydrogenase: MMOR_05820, MMOR_08640, fabG_6 (MMOR_23740), MMOR_24090, MMOR_34770, MMOR_42170, MMOR_46680, MMOR_59030.
* 3-Oxopropanoate <=> Acetyl-CoA. 3-Oxopropanoate + CoA + NAD+ <=> Acetyl-CoA + CO2 + NADH + H+ (R00705, EC 1.2.1.18, 1.2.1.27). Catalysed by malonate-semialdehyde dehydrogenase (acetylating) / methylmalonate-semialdehyde dehydrogenase: mmsA_1 (MMOR_25760), mmsA_2 (MMOR_53480).
* 3-Oxopropanoate <=> Acetyl-CoA. 3-Oxopropanoate + CoA + NADP+ <=> Acetyl-CoA + CO2 + NADPH + H+ (R00706, EC 1.2.1.18). Catalysed by malonate-semialdehyde dehydrogenase (acetylating) / methylmalonate-semialdehyde dehydrogenase: mmsA_1, mmsA_2.
* D-Fructose 6-phosphate <=> D-Fructose 1,6-bisphosphate. ATP + D-Fructose 6-phosphate <=> ADP + D-Fructose 1,6-bisphosphate (R00756, EC 2.7.1.11). Catalysed by 6-phosphofructokinase 2: pfkB (MMOR_48390); ATP-dependent phosphofructokinase / diphosphate-dependent phosphofructokinase: pfkA (MMOR_43810).
* (Z)-But-2-ene-1,2,3-tricarboxylate <=> (2S,3R)-3-Hydroxybutane-1,2,3-tricarboxylate. (2S,3R)-3-Hydroxybutane-1,2,3-tricarboxylate <=> (Z)-But-2-ene-1,2,3-tricarboxylate + H2O (R04425, EC 4.2.1.99). Catalysed by aconitate hydratase A / 2-methylisocitrate dehydratase: acnA.
* Acetaldehyde <=> Acetate. Acetaldehyde + NAD+ + H2O <=> Acetate + NADH + H+ (R00710, EC 1.2.1.3). Catalysed by aldehyde dehydrogenase (NAD+): MMOR_00860, MMOR_01960, MMOR_03080, MMOR_06070, aldA_1 (MMOR_13230), MMOR_15470, MMOR_19120, MMOR_24100, MMOR_28260, MMOR_32470, MMOR_38730, MMOR_42090, MMOR_42800, MMOR_44880, MMOR_45540, aldA_2 (MMOR_46880), MMOR_47150, MMOR_58300.
* Acetate <=> Acetyl-CoA. ATP + Acetate + CoA <=> ADP + Acetyl-CoA + Orthophosphate (R00229, EC 6.2.1.13). Catalysed by acetate---CoA ligase (ADP-forming): MMOR_00890, MMOR_19940, MMOR_59120.
* Acetaldehyde <=> Acetate. Acetaldehyde + NADP+ + H2O <=> Acetate + NADPH + H+ (R00711, EC 1.2.1.-). Catalysed by aldehyde dehydrogenase: MMOR_58740.
* Glycolate <=> Glyoxylate. Glycolate + Oxygen <=> Glyoxylate + Hydrogen peroxide (R00475, EC 1.1.3.15). Catalysed by glycolate dehydrogenase FAD-linked subunit: MMOR_03970, MMOR_21360.
* Glycolate <=> Glyoxylate. Glycolate + Acceptor <=> Glyoxylate + Reduced acceptor (R00476, EC 1.1.99.14). Catalysed by glycolate dehydrogenase FAD-linked subunit: MMOR_03970, MMOR_21360.
* Succinate + 2-Hydroxy-2,4-pentadienoate <=> 2-Hydroxy-6-oxonona-2,4-diene-1,9-dioate. 2-Hydroxy-2,4-pentadienoate + Succinate <=> 2-Hydroxy-6-oxonona-2,4-diene-1,9-dioate + H2O (R02603, EC 3.7.1.14). Catalysed by 2-hydroxy-6-oxonona-2,4-dienedioate hydrolase: MMOR_05150, MMOR_23030.
* (S)-Malate <=> Glyoxylate. (S)-Malate + CoA <=> Acetyl-CoA + H2O + Glyoxylate (R00472, EC 2.3.3.9). Catalysed by malate synthase: glcB (MMOR_33020).
* Pyruvate <=> Phosphoenolpyruvate. ATP + Pyruvate <=> ADP + Phosphoenolpyruvate (R00200, EC 2.7.1.40). Catalysed by pyruvate kinase: pyk (MMOR_30850).
* Phosphoenolpyruvate <=> Enolpyruvoyl-2-diphospho-5'-guanosine. Phosphoenolpyruvate + GTP <=> Enolpyruvoyl-2-diphospho-5'-guanosine + Diphosphate (R12646, EC 2.7.7.105). Catalysed by 2-phospho-L-lactate/phosphoenolpyruvate guanylyltransferase: cofC.
* Enolpyruvoyl-2-diphospho-5'-guanosine + 7,8-Didemethyl-8-hydroxy-5-deazariboflavin <=> Dehydro coenzyme F420-0. Enolpyruvoyl-2-diphospho-5'-guanosine + 7,8-Didemethyl-8-hydroxy-5-deazariboflavin <=> GMP + Dehydro coenzyme F420-0 (R12648, EC 2.7.8.28). Catalysed by LPPG:FO 2-phospho-L-lactate transferase: cofD.
* Dehydro coenzyme F420-0 <=> Coenzyme F420-0. Coenzyme F420-0 + FMN <=> Dehydro coenzyme F420-0 + Reduced FMN (R12720, EC 1.3.8.17). Catalysed by dehydro coenzyme F420 reductase / coenzyme F420-0:L-glutamate ligase / coenzyme F420-1:gamma-L-glutamate ligase: fbiB.
* Pyruvate <=> Acetyl-CoA. Pyruvate + CoA + NAD+ <=> Acetyl-CoA + CO2 + NADH + H+ (R00209, EC 1.2.1.104). Catalysed by pyruvate dehydrogenase E1 component: aceE (MMOR_29480); dihydrolipoyl dehydrogenase: lpdA (MMOR_58700); pyruvate dehydrogenase E2 component (dihydrolipoyllysine-residue acetyltransferase): sucB (MMOR_30070).
* Pyruvate + Succinate semialdehyde <=> 2,4-Dihydroxyhept-2-enedioate. Succinate semialdehyde + Pyruvate <=> 2,4-Dihydroxyhept-2-enedioate (R01647, EC 4.1.2.52). Catalysed by 4-hydroxy-2-oxoheptanedioate aldolase: MMOR_41890, MMOR_46560.
* Succinate semialdehyde <=> Succinate. Succinate semialdehyde + NAD+ + H2O <=> Succinate + NADH + H+ (R00713, EC 1.2.1.16). Catalysed by succinate-semialdehyde dehydrogenase / glutarate-semialdehyde dehydrogenase: MMOR_16130, MMOR_19390.
* Succinate semialdehyde <=> Succinate. Succinate semialdehyde + NADP+ + H2O <=> Succinate + NADPH + H+ (R00714, EC 1.2.1.16, 1.2.1.79). Catalysed by succinate-semialdehyde dehydrogenase / glutarate-semialdehyde dehydrogenase: MMOR_16130, MMOR_19390.
* (S)-3-Hydroxybutanoyl-CoA <=> Acetoacetyl-CoA. (S)-3-Hydroxybutanoyl-CoA + NADP+ <=> Acetoacetyl-CoA + NADPH + H+ (R01976, EC 1.1.1.157). Catalysed by 3-hydroxybutyryl-CoA dehydrogenase: fadB2.
* Oxaloacetate <=> Phosphoenolpyruvate. GTP + Oxaloacetate <=> GDP + Phosphoenolpyruvate + CO2 (R00431, EC 4.1.1.32). Catalysed by phosphoenolpyruvate carboxykinase (GTP): pckG (MMOR_02180).
* Oxaloacetate <=> Phosphoenolpyruvate. ITP + Oxaloacetate <=> IDP + Phosphoenolpyruvate + CO2 (R00726, EC 4.1.1.32). Catalysed by phosphoenolpyruvate carboxykinase (GTP): pckG.
* Adipyl-CoA <=> 5-Carboxy-2-pentenoyl-CoA. Adipyl-CoA + FAD <=> 5-Carboxy-2-pentenoyl-CoA + FADH2 (R06943, EC 1.3.99.-). Catalysed by acyl-CoA dehydrogenase: MMOR_45180.
* L-Glutamate <=> L-Glutamine. 2 L-Glutamate + NADP+ <=> L-Glutamine + 2-Oxoglutarate + NADPH + H+ (R00114, EC 1.4.1.13). Catalysed by glutamate synthase (NADPH) large chain: MMOR_07150, MMOR_30830; glutamate synthase (NADPH) small chain: gltD, MMOR_30840.
* L-Glutamate <=> 2-Oxoglutarate. L-Glutamate + NAD+ + H2O <=> 2-Oxoglutarate + Ammonia + NADH + H+ (R00243, EC 1.4.1.2). Catalysed by glutamate dehydrogenase: gdh (MMOR_25410).
* 2-Oxoglutarate <=> Succinyl-CoA. 2-Oxoglutarate + CoA + NAD+ <=> Succinyl-CoA + CO2 + NADH + H+ (R08549, EC 1.2.1.105). Catalysed by dihydrolipoyl dehydrogenase: lpdA; multifunctional 2-oxoglutarate metabolism enzyme: kgd (MMOR_21190).
* L-Glutamate <=> 4-Aminobutanoate. L-Glutamate <=> 4-Aminobutanoate + CO2 (R00261, EC 4.1.1.15). Catalysed by glutamate decarboxylase: MMOR_53070.
* 4-Aminobutanoate <=> Succinate semialdehyde. 4-Aminobutanoate + 2-Oxoglutarate <=> Succinate semialdehyde + L-Glutamate (R01648, EC 2.6.1.19). Catalysed by 4-aminobutyrate aminotransferase / (S)-3-amino-2-methylpropionate transaminase / 5-aminovalerate transaminase: gabT.
* L-Glutamate <=> L-Glutamyl-tRNA(Glu). tRNA(Glu) + L-Glutamate + ATP <=> L-Glutamyl-tRNA(Glu) + Diphosphate + AMP (R05578, EC 6.1.1.17). Catalysed by glutamyl-tRNA synthetase: gltX_1 (MMOR_08540), gltX_2 (MMOR_43640).
* L-Glutamyl-tRNA(Glu) <=> (S)-4-Amino-5-oxopentanoate. L-Glutamyl-tRNA(Glu) + NADPH + H+ <=> (S)-4-Amino-5-oxopentanoate + tRNA(Glu) + NADP+ (R04109, EC 1.2.1.70). Catalysed by glutamyl-tRNA reductase: hemA (MMOR_57910).
* (S)-4-Amino-5-oxopentanoate <=> 5-Aminolevulinate. 5-Aminolevulinate <=> (S)-4-Amino-5-oxopentanoate (R02272, EC 5.4.3.8). Catalysed by glutamate-1-semialdehyde 2,1-aminomutase: MMOR_19980, hemL (MMOR_57740).
* 5-Aminolevulinate <=> Porphobilinogen. 2 5-Aminolevulinate <=> Porphobilinogen + 2 H2O (R00036, EC 4.2.1.24). Catalysed by porphobilinogen synthase: hemB (MMOR_57880).
* Porphobilinogen <=> Hydroxymethylbilane. 4 Porphobilinogen + H2O <=> Hydroxymethylbilane + 4 Ammonia (R00084, EC 2.5.1.61). Catalysed by hydroxymethylbilane synthase: hemC (MMOR_57900).
* Hydroxymethylbilane <=> Uroporphyrinogen III. Hydroxymethylbilane <=> Uroporphyrinogen III + H2O (R03165, EC 4.2.1.75). Catalysed by uroporphyrinogen-III synthase: MMOR_01620; uroporphyrinogen III methyltransferase / synthase: hemD (MMOR_57890).
* Uroporphyrinogen III <=> Precorrin 2. 2 S-Adenosyl-L-methionine + Uroporphyrinogen III <=> 2 S-Adenosyl-L-homocysteine + Precorrin 2 (R03194, EC 2.1.1.107). Catalysed by uroporphyrin-III C-methyltransferase / precorrin-2 dehydrogenase / sirohydrochlorin ferrochelatase: cobA (MMOR_41210); uroporphyrinogen III methyltransferase / synthase: hemD.
* Precorrin 2 <=> Sirohydrochlorin. Precorrin 2 + NAD+ <=> Sirohydrochlorin + NADH + H+ (R03947, EC 1.3.1.76). Catalysed by uroporphyrin-III C-methyltransferase / precorrin-2 dehydrogenase / sirohydrochlorin ferrochelatase: cobA.
* Isocitrate <=> Glyoxylate. Isocitrate <=> Succinate + Glyoxylate (R00479, EC 4.1.3.1). Catalysed by isocitrate/methylisocitrate lyase: aceA_1 (MMOR_34480), aceA_2 (MMOR_58650).
* 3-Phospho-D-glycerate <=> 3-Phosphonooxypyruvate. 3-Phospho-D-glycerate + NAD+ <=> 3-Phosphonooxypyruvate + NADH + H+ (R01513, EC 1.1.1.95). Catalysed by D-3-phosphoglycerate dehydrogenase / 2-oxoglutarate reductase: serA (MMOR_43690), MMOR_46540, serA2 (MMOR_53720).
* D-Fructose 6-phosphate <=> D-Erythrose 4-phosphate. D-Fructose 6-phosphate + Orthophosphate <=> Acetyl phosphate + D-Erythrose 4-phosphate + H2O (R00761, EC 4.1.2.22). Catalysed by xylulose-5-phosphate/fructose-6-phosphate phosphoketolase: xfp (MMOR_33300).
* D-Fructose 6-phosphate <=> D-Fructose 1,6-bisphosphate. Diphosphate + D-Fructose 6-phosphate <=> Orthophosphate + D-Fructose 1,6-bisphosphate (R00764, EC 2.7.1.90). Catalysed by ATP-dependent phosphofructokinase / diphosphate-dependent phosphofructokinase: pfkA.
* D-Ribose 5-phosphate <=> 5-Phospho-alpha-D-ribose 1-diphosphate. ATP + D-Ribose 5-phosphate <=> AMP + 5-Phospho-alpha-D-ribose 1-diphosphate (R01049, EC 2.7.6.1). Catalysed by ribose-phosphate pyrophosphokinase: prs (MMOR_17040).
* Hydrogen sulfide + O-Acetyl-L-serine <=> Acetate + L-Cysteine. O-Acetyl-L-serine + Hydrogen sulfide <=> L-Cysteine + Acetate (R00897, EC 2.5.1.47). Catalysed by cysteine synthase: MMOR_10640.
* L-Serine <=> 5,10-Methylenetetrahydromethanopterin. L-Serine + 5,6,7,8-Tetrahydromethanopterin <=> 5,10-Methylenetetrahydromethanopterin + Glycine + H2O (R09099, EC 2.1.2.1). Catalysed by glycine hydroxymethyltransferase: glyA.
* 2-Phospho-D-glycerate <=> 3-Phospho-D-glycerate (R01518, EC 5.4.2.11). Catalysed by 2,3-bisphosphoglycerate-dependent phosphoglycerate mutase: gpmA (MMOR_58070).
* alpha-D-Glucose 6-phosphate <=> beta-D-Fructose 6-phosphate (R02740, EC 5.3.1.9). Catalysed by glucose-6-phosphate isomerase: pgi.
* Homogentisate <=> 4-Maleylacetoacetate. Homogentisate + Oxygen <=> 4-Maleylacetoacetate (R02519, EC 1.13.11.5). Catalysed by homogentisate 1,2-dioxygenase: hmgA (MMOR_49330).
* Benzoyl-CoA <=> 2,3-Epoxy-2,3-dihydrobenzoyl-CoA. Benzoyl-CoA + NADPH + H+ + Oxygen <=> 2,3-Epoxy-2,3-dihydrobenzoyl-CoA + NADP+ + H2O (R09555, EC 1.14.13.208). Catalysed by benzoyl-CoA 2,3-epoxidase subunit B: MMOR_02900.
* S-(Hydroxymethyl)glutathione <=> S-Formylglutathione. S-(Hydroxymethyl)glutathione + NAD+ <=> S-Formylglutathione + NADH + H+ (R06983, EC 1.1.1.284). Catalysed by S-(hydroxymethyl)glutathione dehydrogenase / alcohol dehydrogenase: MMOR_13160.
* Methylamine <=> N-Methyl-L-glutamate. Methylamine + L-Glutamate <=> Ammonia + N-Methyl-L-glutamate (R01586, EC 2.1.1.21). Catalysed by methylamine---glutamate N-methyltransferase subunit A: MMOR_09120; methylamine---glutamate N-methyltransferase subunit B: MMOR_09110; methylamine---glutamate N-methyltransferase subunit C: MMOR_09100.
* Toluene <=> 3-Cresol. Toluene + Oxygen + NADPH + H+ <=> 3-Cresol + NADP+ + H2O (R03562, EC 1.14.13.-). Catalysed by toluene monooxygenase system protein A: MMOR_05370; toluene monooxygenase system protein B: MMOR_05360; toluene monooxygenase system ferredoxin subunit: MMOR_05350; toluene monooxygenase system protein D: MMOR_05340; toluene monooxygenase system protein E: MMOR_05330.
* Toluene <=> 4-Cresol. Toluene + NADH + H+ + Oxygen <=> 4-Cresol + NAD+ + H2O (R05666, EC 1.14.13.236). Catalysed by toluene monooxygenase system protein A: MMOR_05370; toluene monooxygenase system protein B: MMOR_05360; toluene monooxygenase system ferredoxin subunit: MMOR_05350; toluene monooxygenase system protein D: MMOR_05340; toluene monooxygenase system protein E: MMOR_05330.
* D-Gluconic acid <=> 6-Phospho-D-gluconate. ATP + D-Gluconic acid <=> ADP + 6-Phospho-D-gluconate (R01737, EC 2.7.1.12). Catalysed by gluconokinase: aroK (MMOR_35310).
* L-Aspartate 4-semialdehyde <=> (2S,4S)-4-Hydroxy-2,3,4,5-tetrahydrodipicolinate. L-Aspartate 4-semialdehyde + Pyruvate <=> (2S,4S)-4-Hydroxy-2,3,4,5-tetrahydrodipicolinate + H2O (R10147, EC 4.3.3.7). Catalysed by 4-hydroxy-tetrahydrodipicolinate synthase: dapA (MMOR_40710), MMOR_45010.
* Pimeloyl-CoA <=> 6-Carboxyhex-2-enoyl-CoA. Pimeloyl-CoA + NAD+ <=> 6-Carboxyhex-2-enoyl-CoA + NADH + H+ (R05311, EC 1.3.1.62). Catalysed by pimeloyl-CoA dehydrogenase small subunit: MMOR_45240.
* 3-Hydroxypimeloyl-CoA <=> 3-Oxopimeloyl-CoA. 3-Hydroxypimeloyl-CoA + NAD+ <=> 3-Oxopimeloyl-CoA + NADH + H+ (R05305, EC 1.1.1.35). Catalysed by 3-hydroxyacyl-CoA dehydrogenase / enoyl-CoA hydratase / 3-hydroxybutyryl-CoA epimerase: MMOR_14380.
* 3-Oxopimeloyl-CoA <=> Glutaryl-CoA. 3-Oxopimeloyl-CoA + CoA <=> Glutaryl-CoA + Acetyl-CoA (R05586, EC 2.3.1.16). Catalysed by acetyl-CoA acyltransferase: MMOR_10290, ltp1_1, MMOR_19870, MMOR_23450, ltp1_2, MMOR_38630, MMOR_45040.
* 5-Hydroxy-2-oxo-4-ureido-2,5-dihydro-1H-imidazole-5-carboxylate <=> (S)-Allantoin. 5-Hydroxy-2-oxo-4-ureido-2,5-dihydro-1H-imidazole-5-carboxylate <=> (S)-Allantoin + CO2 (R06604, EC 4.1.1.97). Catalysed by 2-oxo-4-hydroxy-4-carboxy-5-ureidoimidazoline decarboxylase: MMOR_11140.
* Urea <=> HCO3- + Ammonia. Urea + 2 H2O <=> HCO3- + 2 Ammonia (R13420, EC 3.5.1.5). Catalysed by urease subunit alpha: ureC (MMOR_33140); urease subunit beta: ureB (MMOR_33130); urease subunit gamma: ureA (MMOR_33120).
* Ammonia <=> L-Glutamine. ATP + L-Glutamate + Ammonia <=> ADP + Orthophosphate + L-Glutamine (R00253, EC 6.3.1.2). Catalysed by glutamine synthetase: glnT (MMOR_09130), glnN (MMOR_25700), MMOR_27340, glnA_1 (MMOR_29950), glnA_2 (MMOR_30000), glnA_3 (MMOR_33660), MMOR_41390.
* Acrylic acid <=> Acrylamide. Acrylic acid + Ammonia <=> Acrylamide + H2O (R05551, EC 3.5.1.4). Catalysed by amidase: MMOR_06370, MMOR_14420, MMOR_15920, amiB2 (MMOR_21430), MMOR_22670, amiA2 (MMOR_27740), MMOR_42430.
* Acrylamide <=> Acrylonitrile. Acrylamide <=> Acrylonitrile + H2O (R05379, EC 4.2.1.84). Catalysed by nitrile hydratase subunit alpha: nthA (MMOR_55430); nitrile hydratase subunit beta: MMOR_55440.
* 3'-Phosphoadenylyl sulfate <=> Adenylyl sulfate. 3'-Phosphoadenylyl sulfate + H2O <=> Adenylyl sulfate + Orthophosphate (R00508, EC 3.1.3.7). Catalysed by 3'(2'), 5'-bisphosphate nucleotidase: MMOR_21820, MMOR_36250; bifunctional oligoribonuclease and PAP phosphatase NrnA: MMOR_41100.
* O-Succinyl-L-homoserine + Hydrogen sulfide <=> L-Homocysteine + Succinate (R01288, EC 2.5.1.48, 2.5.1.-). Catalysed by cystathionine gamma-synthase: MMOR_18010; O-succinylhomoserine sulfhydrylase: metZ (MMOR_60150).
* Methanethiol <=> Dimethyl sulfide. S-Adenosyl-L-methionine + Methanethiol <=> S-Adenosyl-L-homocysteine + Dimethyl sulfide (R11546, EC 2.1.1.334). Catalysed by methanethiol S-methyltransferase: MMOR_55040.
* Thiosulfate <=> Sulfite. Thiosulfate + Cyanide ion <=> Sulfite + Thiocyanate (R01931, EC 2.8.1.1). Catalysed by thiosulfate/3-mercaptopyruvate sulfurtransferase: MMOR_11640, MMOR_13800, sseA (MMOR_51390).
* D-Glucose 1-phosphate <=> UDP-glucose. UTP + D-Glucose 1-phosphate <=> Diphosphate + UDP-glucose (R00289, EC 2.7.7.9). Catalysed by UTP--glucose-1-phosphate uridylyltransferase: MMOR_16560.
* UDP-glucose <=> UDP-glucuronate. UDP-glucose + H2O + 2 NAD+ <=> UDP-glucuronate + 2 NADH + 2 H+ (R00286, EC 1.1.1.22). Catalysed by UDPglucose 6-dehydrogenase: MMOR_60840.
* O-Phospho-L-serine <=> L-Serine. O-Phospho-L-serine + H2O <=> L-Serine + Orthophosphate (R00582, EC 3.1.3.3). Catalysed by phosphoserine phosphatase: serB (MMOR_44190).
* Ethanol <=> Acetaldehyde. Ethanol + NADP+ <=> Acetaldehyde + NADPH + H+ (R00746, EC 1.1.1.2). Catalysed by alcohol dehydrogenase (NADP+): adhC2 (MMOR_44230).
* Ethanol <=> Acetaldehyde. Ethanol + NAD+ <=> Acetaldehyde + NADH + H+ (R00754, EC 1.1.1.1). Catalysed by alcohol dehydrogenase: MMOR_60330; S-(hydroxymethyl)glutathione dehydrogenase / alcohol dehydrogenase: MMOR_13160; alcohol dehydrogenase, propanol-preferring: adhA (MMOR_33260), MMOR_55990, MMOR_60530.
* D-Fructose 1-phosphate <=> Glycerone phosphate. D-Fructose 1-phosphate <=> Glycerone phosphate + D-Glyceraldehyde (R02568, EC 4.1.2.13). Catalysed by fructose-bisphosphate aldolase, class I: fbaB, MMOR_31310; fructose-bisphosphate aldolase, class II: fbaA.
* alpha-D-Glucose <=> beta-D-Glucose (R01602, EC 5.1.3.3). Catalysed by aldose 1-epimerase: MMOR_60550.
* D-Glucono-1,5-lactone <=> D-Gluconic acid. D-Glucono-1,5-lactone + H2O <=> D-Gluconic acid (R01519, EC 3.1.1.17). Catalysed by gluconolactonase: MMOR_19250.
* beta-D-Glucose <=> beta-D-Glucose 6-phosphate. ATP + beta-D-Glucose <=> ADP + beta-D-Glucose 6-phosphate (R01600, EC 2.7.1.2). Catalysed by glucokinase: MMOR_54670.
* beta-D-Glucose <=> beta-D-Glucose 6-phosphate. Polyphosphate + beta-D-Glucose <=> Polyphosphate + beta-D-Glucose 6-phosphate (R02187, EC 2.7.1.63). Catalysed by polyphosphate glucokinase: MMOR_40000.
* alpha-D-Glucose <=> alpha-D-Glucose 6-phosphate. ATP + alpha-D-Glucose <=> ADP + alpha-D-Glucose 6-phosphate (R01786, EC 2.7.1.2). Catalysed by glucokinase: MMOR_54670.
* alpha-D-Glucose <=> alpha-D-Glucose 6-phosphate. Polyphosphate + alpha-D-Glucose <=> Polyphosphate + alpha-D-Glucose 6-phosphate (R02189, EC 2.7.1.63). Catalysed by polyphosphate glucokinase: MMOR_40000.
* D-Glucose 1-phosphate <=> alpha-D-Glucose 6-phosphate (R00959, EC 5.4.2.2). Catalysed by phosphoglucomutase: pgm (MMOR_46250).
* Butanal <=> Butanoyl-CoA. Butanal + CoA + NAD+ <=> Butanoyl-CoA + NADH + H+ (R01172, EC 1.2.1.10). Catalysed by acetaldehyde dehydrogenase: mhpF.
* Butanoyl-CoA <=> Crotonoyl-CoA. Butanoyl-CoA + FAD <=> FADH2 + Crotonoyl-CoA (R01175, EC 1.3.8.1). Catalysed by butyryl-CoA dehydrogenase: bcd2 (MMOR_09740).
* myo-Inositol <=> 2,4,6/3,5-Pentahydroxycyclohexanone. myo-Inositol + NAD+ <=> 2,4,6/3,5-Pentahydroxycyclohexanone + NADH + H+ (R01183, EC 1.1.1.18). Catalysed by myo-inositol 2-dehydrogenase / D-chiro-inositol 1-dehydrogenase: iolG (MMOR_25770), MMOR_26130.
* 2,4,6/3,5-Pentahydroxycyclohexanone <=> 3D-3,5/4-Trihydroxycyclohexane-1,2-dione. 2,4,6/3,5-Pentahydroxycyclohexanone <=> 3D-3,5/4-Trihydroxycyclohexane-1,2-dione + H2O (R02782, EC 4.2.1.44). Catalysed by inosose dehydratase: MMOR_25780, MMOR_26120.
* 3D-3,5/4-Trihydroxycyclohexane-1,2-dione <=> 5-Deoxy-D-glucuronate. 3D-3,5/4-Trihydroxycyclohexane-1,2-dione + H2O <=> 5-Deoxy-D-glucuronate (R08603, EC 3.7.1.22). Catalysed by 3D-(3,5/4)-trihydroxycyclohexane-1,2-dione acylhydrolase (decyclizing): MMOR_25790.
* 5-Deoxy-D-glucuronate <=> 2-Deoxy-5-keto-D-gluconic acid (R08503, EC 5.3.1.30). Catalysed by 5-deoxy-glucuronate isomerase: MMOR_25800.
* 2-Deoxy-5-keto-D-gluconic acid <=> 2-Deoxy-5-keto-D-gluconic acid 6-phosphate. 2-Deoxy-5-keto-D-gluconic acid + ATP <=> 2-Deoxy-5-keto-D-gluconic acid 6-phosphate + ADP (R05661, EC 2.7.1.92). Catalysed by 5-dehydro-2-deoxygluconokinase: MMOR_25820.
* Benzoyl phosphate <=> Benzoate. Benzoyl phosphate + H2O <=> Benzoate + Orthophosphate (R01421, EC 3.6.1.7). Catalysed by acylphosphatase: acyP (MMOR_43170).
* Cholesterol <=> Cholest-4-en-3-one. Cholesterol + Oxygen <=> Cholest-4-en-3-one + Hydrogen peroxide (R01459, EC 1.1.3.6). Catalysed by cholesterol oxidase: MMOR_52790.
* Cholest-4-en-3-one <=> Delta4-Dafachronic acid. Cholest-4-en-3-one + 6 Reduced ferredoxin + 6 H+ + 3 Oxygen <=> Delta4-Dafachronic acid + 6 Oxidized ferredoxin + 4 H2O (R11357, EC 1.14.15.29). Catalysed by cholest-4-en-3-one 26-monooxygenase: MMOR_12170, MMOR_13290, MMOR_19000, MMOR_34080, MMOR_47980.
* Delta4-Dafachronic acid <=> (25S)-3-Oxocholest-4-en-26-oyl-CoA. ATP + Delta4-Dafachronic acid + CoA <=> AMP + Diphosphate + (25S)-3-Oxocholest-4-en-26-oyl-CoA (R10770, EC 6.2.1.42). Catalysed by 3-oxocholest-4-en-26-oate---CoA ligase: MMOR_01320, MMOR_01410, MMOR_12500, MMOR_44850, MMOR_44980.
* (25S)-3-Oxocholest-4-en-26-oyl-CoA <=> 3-Oxocholest-4,24-dien-26-oyl-CoA. (25S)-3-Oxocholest-4-en-26-oyl-CoA + Acceptor <=> 3-Oxocholest-4,24-dien-26-oyl-CoA + Reduced acceptor (R13463, EC 1.3.99.-). Catalysed by 3-oxocholest-4-en-26-oyl-CoA dehydrogenase alpha subunit: MMOR_12590, MMOR_46900; 3-oxocholest-4-en-26-oyl-CoA dehydrogenase beta subunit: MMOR_12580, MMOR_46930.
* Cholest-4-en-3-one <=> (25R)-3-Oxocholest-4-en-26-oate. Cholest-4-en-3-one + 6 Reduced [2Fe-2S] ferredoxin + 3 Oxygen <=> (25R)-3-Oxocholest-4-en-26-oate + 6 Oxidized [2Fe-2S] ferredoxin + 4 H2O (R11361, EC 1.14.15.28). Catalysed by cholest-4-en-3-one 26-monooxygenase: cyp142_2 (MMOR_12480).
* (25R)-3-Oxocholest-4-en-26-oate <=> (25R)-3-Oxocholest-4-en-26-oyl-CoA. (25R)-3-Oxocholest-4-en-26-oate + ATP + CoA <=> (25R)-3-Oxocholest-4-en-26-oyl-CoA + AMP + Diphosphate (R13461, EC 6.2.1.42). Catalysed by 3-oxocholest-4-en-26-oate---CoA ligase: MMOR_01320, MMOR_01410, MMOR_12500, MMOR_44850, MMOR_44980.
* Pyridoxine <=> Pyridoxal. Pyridoxine + NADP+ <=> Pyridoxal + NADPH + H+ (R01708, EC 1.1.1.65). Catalysed by pyridoxine 4-dehydrogenase: MMOR_09380, MMOR_39430.
* Pyridoxamine <=> Pyridoxal. Pyridoxamine + H2O + Oxygen <=> Pyridoxal + Ammonia + Hydrogen peroxide (R01710, EC 1.4.3.5). Catalysed by pyridoxamine 5'-phosphate oxidase: pdxH (MMOR_14780).
* Pyridoxine <=> Pyridoxal. Pyridoxine + Oxygen <=> Pyridoxal + Hydrogen peroxide (R01711, EC 1.4.3.5). Catalysed by pyridoxamine 5'-phosphate oxidase: pdxH.
* L-Homoserine <=> O-Phospho-L-homoserine. ATP + L-Homoserine <=> ADP + O-Phospho-L-homoserine (R01771, EC 2.7.1.39). Catalysed by homoserine kinase: thrB (MMOR_22110).
* O-Phospho-L-homoserine <=> L-Threonine. O-Phospho-L-homoserine + H2O <=> L-Threonine + Orthophosphate (R01466, EC 4.2.3.1). Catalysed by threonine synthase: thrC (MMOR_22090).
* L-Threonine <=> Glycine. L-Threonine <=> Glycine + Acetaldehyde (R00751, EC 4.1.2.48). Catalysed by threonine aldolase: MMOR_08750.
* L-Homoserine <=> L-Aspartate 4-semialdehyde. L-Homoserine + NAD+ <=> L-Aspartate 4-semialdehyde + NADH + H+ (R01773, EC 1.1.1.3). Catalysed by homoserine dehydrogenase: MMOR_22080.
* L-Homoserine <=> L-Aspartate 4-semialdehyde. L-Homoserine + NADP+ <=> L-Aspartate 4-semialdehyde + NADPH + H+ (R01775, EC 1.1.1.3). Catalysed by homoserine dehydrogenase: MMOR_22080.
* L-Homoserine <=> O-Succinyl-L-homoserine. Succinyl-CoA + L-Homoserine <=> CoA + O-Succinyl-L-homoserine (R01777, EC 2.3.1.46). Catalysed by homoserine O-acetyltransferase/O-succinyltransferase: metX (MMOR_52210).
* Androstenedione <=> Androsta-1,4-diene-3,17-dione. Androstenedione + Acceptor <=> Androsta-1,4-diene-3,17-dione + Reduced acceptor (R09884, EC 1.3.99.4). Catalysed by 3-oxosteroid 1-dehydrogenase: ksdD (MMOR_12240), MMOR_23060, MMOR_26630, MMOR_47180.
* Androsta-1,4-diene-3,17-dione <=> 9alpha-Hydroxyandrosta-1,4-diene-3,17-dione. Androsta-1,4-diene-3,17-dione + 2 Reduced ferredoxin + 2 H+ + Oxygen <=> 9alpha-Hydroxyandrosta-1,4-diene-3,17-dione + 2 Oxidized ferredoxin + H2O (R09860, EC 1.14.15.30). Catalysed by 3-ketosteroid 9alpha-monooxygenase subunit A: kshA (MMOR_12370), MMOR_26640, MMOR_44820, MMOR_45300; 3-ketosteroid 9alpha-monooxygenase subunit B: MMOR_10320, kshB (MMOR_11730).
* 3-Hydroxy-9,10-secoandrosta-1,3,5(10)-triene-9,17-dione <=> 3,4-Dihydroxy-9,10-secoandrosta-1,3,5(10)-triene-9,17-dione. 3-Hydroxy-9,10-secoandrosta-1,3,5(10)-triene-9,17-dione + Reduced FMN + Oxygen <=> 3,4-Dihydroxy-9,10-secoandrosta-1,3,5(10)-triene-9,17-dione + FMN + H2O (R09819, EC 1.14.14.12). Catalysed by 3-hydroxy-9,10-secoandrosta-1,3,5(10)-triene-9,17-dione monooxygenase: MMOR_11740, MMOR_26810, MMOR_49310.
* 3,4-Dihydroxy-9,10-secoandrosta-1,3,5(10)-triene-9,17-dione <=> 3-Hydroxy-5,9,17-trioxo-4,5:9,10-disecoandrosta-1(10),2-dien-4-oate. 3,4-Dihydroxy-9,10-secoandrosta-1,3,5(10)-triene-9,17-dione + Oxygen <=> 3-Hydroxy-5,9,17-trioxo-4,5:9,10-disecoandrosta-1(10),2-dien-4-oate (R04597, EC 1.13.11.25). Catalysed by 3,4-dihydroxy-9,10-secoandrosta-1,3,5(10)-triene-9,17-dione 4,5-dioxygenase: MMOR_11760, MMOR_26800.

This pathway is Microbial metabolism in diverse environments - Mycolicibacterium moriokaense.
KEGG pathway mmor01120
